# Microbial metabolism in diverse environments - Arachidicoccus ginsenosidimutans
KEGG pathway arb01120
Organism: Arachidicoccus ginsenosidimutans (Prokaryotes > Bacteria > Bacteroidota > Arachidicoccus)
Projected from a reference pathway through KEGG orthologs, so not all of it need apply to this organism.
Only part of this genome's gene assignments is listed here.
Class: Pathway map

[Pentose phosphate pathway, non-oxidative phase, fructose-6P => ribose-5P (module M00007, complete in this genome)]
Step 1: D-Fructose 6-phosphate + D-Glyceraldehyde 3-phosphate <=> D-Erythrose 4-phosphate + D-Xylulose 5-phosphate (R01067, EC 2.2.1.1). Catalysed by transketolase: A9P82_07880, A9P82_14030.
Step 2: D-Erythrose 4-phosphate + D-Fructose 6-phosphate <=> Sedoheptulose 7-phosphate + D-Glyceraldehyde 3-phosphate. Sedoheptulose 7-phosphate + D-Glyceraldehyde 3-phosphate <=> D-Erythrose 4-phosphate + D-Fructose 6-phosphate (R08575, EC 2.2.1.2). Catalysed by transaldolase: A9P82_01125.
Step 3: Sedoheptulose 7-phosphate + D-Glyceraldehyde 3-phosphate <=> D-Ribose 5-phosphate + D-Xylulose 5-phosphate (R01641, EC 2.2.1.1). Catalysed by transketolase: A9P82_07880, A9P82_14030.
Step 4: D-Xylulose 5-phosphate <=> D-Ribulose 5-phosphate. D-Ribulose 5-phosphate <=> D-Xylulose 5-phosphate (R01529, EC 5.1.3.1). Catalysed by ribulose-phosphate 3-epimerase: A9P82_04595.
Step 5: D-Ribulose 5-phosphate <=> D-Ribose 5-phosphate. D-Ribose 5-phosphate <=> D-Ribulose 5-phosphate (R01056, EC 5.3.1.6). Catalysed by ribose 5-phosphate isomerase A: A9P82_09140.

[Reductive pentose phosphate cycle (Calvin cycle) (module M00165, partly present)]
Step 1: CO2 + D-Ribulose 1,5-bisphosphate <=> 3-Phospho-D-glycerate. Reaction R00024.
Step 2: 3-Phospho-D-glycerate <=> 3-Phospho-D-glyceroyl phosphate. ATP + 3-Phospho-D-glycerate <=> ADP + 3-Phospho-D-glyceroyl phosphate (R01512, EC 2.7.2.3). Catalysed by phosphoglycerate kinase: pgk (A9P82_13475).
Step 3: 3-Phospho-D-glyceroyl phosphate <=> D-Glyceraldehyde 3-phosphate. D-Glyceraldehyde 3-phosphate + Orthophosphate + NAD+ <=> 3-Phospho-D-glyceroyl phosphate + NADH + H+ (R01061, EC 1.2.1.12). Catalysed by glyceraldehyde 3-phosphate dehydrogenase (phosphorylating): A9P82_07885, A9P82_11060.
Step 4: D-Glyceraldehyde 3-phosphate <=> Glycerone phosphate (R01015, EC 5.3.1.1). Catalysed by triosephosphate isomerase (TIM): A9P82_12580.
Step 5: D-Glyceraldehyde 3-phosphate + Glycerone phosphate <=> D-Fructose 1,6-bisphosphate. D-Fructose 1,6-bisphosphate <=> Glycerone phosphate + D-Glyceraldehyde 3-phosphate (R01068, EC 4.1.2.13). Catalysed by fructose-bisphosphate aldolase, class II: A9P82_01565; fructose-bisphosphate aldolase, class I: A9P82_00615.
Step 6: D-Fructose 1,6-bisphosphate <=> D-Fructose 6-phosphate. D-Fructose 1,6-bisphosphate + H2O <=> D-Fructose 6-phosphate + Orthophosphate (R00762, EC 3.1.3.11). Catalysed by fructose-1,6-bisphosphatase I: A9P82_04290.
Step 7: D-Fructose 6-phosphate + D-Glyceraldehyde 3-phosphate <=> D-Erythrose 4-phosphate + D-Xylulose 5-phosphate. Reaction R01067 (A9P82_07880, A9P82_14030), as in step 1 of module M00007.
Step 8: D-Erythrose 4-phosphate + Glycerone phosphate <=> Sedoheptulose 1,7-bisphosphate. Sedoheptulose 1,7-bisphosphate <=> Glycerone phosphate + D-Erythrose 4-phosphate (R01829, EC 4.1.2.13). Catalysed by fructose-bisphosphate aldolase, class II: A9P82_01565; fructose-bisphosphate aldolase, class I: A9P82_00615.
Step 9: From the product of step 7: D-Erythrose 4-phosphate + D-Fructose 6-phosphate <=> Sedoheptulose 7-phosphate + D-Glyceraldehyde 3-phosphate. Reaction R08575 (A9P82_01125), as in step 2 of module M00007.
Step 10: From the product of step 8: Sedoheptulose 1,7-bisphosphate <=> Sedoheptulose 7-phosphate. Reaction R01845.
Step 11: Sedoheptulose 7-phosphate + D-Glyceraldehyde 3-phosphate <=> D-Ribose 5-phosphate + D-Xylulose 5-phosphate. Reaction R01641 (A9P82_07880, A9P82_14030), as in step 3 of module M00007.
Step 12: D-Ribose 5-phosphate <=> D-Ribulose 5-phosphate. Reaction R01056 (A9P82_09140), as in step 5 of module M00007.
Step 13: From the product of step 11: D-Xylulose 5-phosphate <=> D-Ribulose 5-phosphate. Reaction R01529 (A9P82_04595), as in step 4 of module M00007.
Step 14: D-Ribulose 5-phosphate <=> D-Ribulose 1,5-bisphosphate. Reaction R01523.

[Pentose phosphate pathway (Pentose phosphate cycle) (module M00004, partly present)]
Step 1: beta-D-Glucose 6-phosphate <=> D-Glucono-1,5-lactone 6-phosphate. beta-D-Glucose 6-phosphate + NADP+ <=> D-Glucono-1,5-lactone 6-phosphate + NADPH + H+ (R02736, EC 1.1.1.363, 1.1.1.49). Catalysed by glucose-6-phosphate 1-dehydrogenase: A9P82_07375. Alternatively: beta-D-Glucose 6-phosphate + NAD+ <=> D-Glucono-1,5-lactone 6-phosphate + NADH + H+ (R10907, EC 1.1.1.363). Catalysed by glucose-6-phosphate 1-dehydrogenase: A9P82_07375.
Step 2: D-Glucono-1,5-lactone 6-phosphate <=> 6-Phospho-D-gluconate. D-Glucono-1,5-lactone 6-phosphate + H2O <=> 6-Phospho-D-gluconate (R02035, EC 3.1.1.31). Catalysed by 6-phosphogluconolactonase: A9P82_02760; 6-phosphogluconolactonase: A9P82_12270.
Step 3: 6-Phospho-D-gluconate <=> D-Ribulose 5-phosphate. Reaction R01528 or R10221.
Step 4: D-Ribulose 5-phosphate <=> D-Xylulose 5-phosphate. Reaction R01529 (A9P82_04595), as in step 4 of module M00007.
Step 5: From the product of step 3: D-Ribulose 5-phosphate <=> D-Ribose 5-phosphate. Reaction R01056 (A9P82_09140), as in step 5 of module M00007.
Step 6: D-Ribose 5-phosphate + D-Xylulose 5-phosphate <=> Sedoheptulose 7-phosphate + D-Glyceraldehyde 3-phosphate. Reaction R01641 (A9P82_07880, A9P82_14030), as in step 3 of module M00007.
Step 7: Sedoheptulose 7-phosphate + D-Glyceraldehyde 3-phosphate <=> D-Erythrose 4-phosphate + D-Fructose 6-phosphate. Reaction R08575 (A9P82_01125), as in step 2 of module M00007.
Step 8: D-Erythrose 4-phosphate + D-Xylulose 5-phosphate <=> D-Fructose 6-phosphate + D-Glyceraldehyde 3-phosphate. Reaction R01067 (A9P82_07880, A9P82_14030), as in step 1 of module M00007.
Step 9: D-Fructose 6-phosphate <=> alpha-D-Glucose 6-phosphate. alpha-D-Glucose 6-phosphate <=> D-Fructose 6-phosphate (R13199, EC 5.3.1.9). Catalysed by glucose-6-phosphate isomerase: A9P82_02675.
Step 10: alpha-D-Glucose 6-phosphate <=> beta-D-Glucose 6-phosphate (R02739, EC 5.3.1.9). Catalysed by glucose-6-phosphate isomerase: A9P82_02675.

[Galacturonate degradation, bacteria, galacturonate => pyruvate + glyceraldehyde-3P (module M00631, partly present)]
Step 1: D-Galacturonate <=> D-Tagaturonate (R01983, EC 5.3.1.12). Catalysed by glucuronate isomerase: A9P82_03200.
Step 2: D-Tagaturonate <=> D-Altronate. Reaction R02555.
Step 3: D-Altronate <=> 2-Dehydro-3-deoxy-D-gluconate. D-Altronate <=> 2-Dehydro-3-deoxy-D-gluconate + H2O (R01540, EC 4.2.1.7). Catalysed by altronate hydrolase: A9P82_03010.
Step 4: 2-Dehydro-3-deoxy-D-gluconate <=> 2-Dehydro-3-deoxy-6-phospho-D-gluconate. ATP + 2-Dehydro-3-deoxy-D-gluconate <=> ADP + 2-Dehydro-3-deoxy-6-phospho-D-gluconate (R01541, EC 2.7.1.45). Catalysed by 2-dehydro-3-deoxygluconokinase: A9P82_03195.
Step 5: 2-Dehydro-3-deoxy-6-phospho-D-gluconate <=> Pyruvate + D-Glyceraldehyde 3-phosphate. 2-Dehydro-3-deoxy-6-phospho-D-gluconate <=> D-Glyceraldehyde 3-phosphate + Pyruvate (R05605, EC 4.1.2.14). Catalysed by 2-dehydro-3-deoxyphosphogluconate aldolase / (4S)-4-hydroxy-2-oxoglutarate aldolase: A9P82_03190.

[Assimilatory sulfate reduction, sulfate => H2S (module M00176, partly present)]
Step 1: Sulfate <=> Adenylyl sulfate. ATP + Sulfate <=> Diphosphate + Adenylyl sulfate (R00529, EC 2.7.7.4). Catalysed by sulfate adenylyltransferase subunit 1: A9P82_09380; sulfate adenylyltransferase subunit 2: A9P82_09375.
Step 2: Adenylyl sulfate <=> 3'-Phosphoadenylyl sulfate. Reaction R00509.
Step 3: 3'-Phosphoadenylyl sulfate <=> Sulfite. Thioredoxin + 3'-Phosphoadenylyl sulfate <=> Thioredoxin disulfide + Sulfite + Adenosine 3',5'-bisphosphate (R02021, EC 1.8.4.8). Catalysed by phosphoadenosine phosphosulfate reductase: A9P82_09370.
Step 4: Sulfite <=> Hydrogen sulfide. Hydrogen sulfide + 3 NADP+ + 3 H2O <=> Sulfite + 3 NADPH + 3 H+ (R00858, EC 1.8.1.2). Catalysed by sulfite reductase (NADPH) flavoprotein alpha-component: A9P82_09390; sulfite reductase (NADPH) hemoprotein beta-component: A9P82_09395.

[C4-dicarboxylic acid cycle, phosphoenolpyruvate carboxykinase type (module M00170, partly present)]
Step 1: Phosphoenolpyruvate <=> Oxaloacetate. Orthophosphate + Oxaloacetate <=> H2O + Phosphoenolpyruvate + CO2 (R00345, EC 4.1.1.31). Catalysed by phosphoenolpyruvate carboxylase: A9P82_04435.
Step 2: Oxaloacetate <=> L-Aspartate. Reaction R00355.
Step 3: L-Aspartate <=> Oxaloacetate. Reaction R00355.
Step 4: Oxaloacetate <=> Phosphoenolpyruvate. ATP + Oxaloacetate <=> ADP + Phosphoenolpyruvate + CO2 (R00341, EC 4.1.1.49). Catalysed by phosphoenolpyruvate carboxykinase (ATP): A9P82_04295.

[Further reactions]
Acetyl-CoA <=> Malonyl-CoA. ATP + Acetyl-CoA + HCO3- <=> ADP + Orthophosphate + Malonyl-CoA (R00742, EC 6.4.1.2). Catalysed by acetyl-CoA carboxylase, biotin carboxylase subunit: A9P82_09820; acetyl-CoA carboxylase carboxyl transferase subunit alpha: A9P82_07355; acetyl-CoA carboxylase carboxyl transferase subunit beta: A9P82_02305; acetyl-CoA carboxylase biotin carboxyl carrier protein: A9P82_09830.
Succinate <=> Fumarate. Quinone + Succinate <=> Hydroquinone + Fumarate (R02164, EC 1.3.5.1). Catalysed by succinate dehydrogenase flavoprotein subunit: sdhA (A9P82_01325); succinate dehydrogenase iron-sulfur subunit: A9P82_01330.
Fumarate <=> (S)-Malate. (S)-Malate <=> Fumarate + H2O (R01082, EC 4.2.1.2). Catalysed by fumarate hydratase, class II: A9P82_05555.
Acetoacetyl-CoA <=> Acetyl-CoA. 2 Acetyl-CoA <=> CoA + Acetoacetyl-CoA (R00238, EC 2.3.1.16). Catalysed by acetyl-CoA acyltransferase: A9P82_08200.
Succinate <=> Succinyl-CoA. ATP + Succinate + CoA <=> ADP + Orthophosphate + Succinyl-CoA (R00405, EC 6.2.1.5). Catalysed by succinyl-CoA synthetase alpha subunit: A9P82_04865; succinyl-CoA synthetase beta subunit: A9P82_14845.
2-Oxoglutarate <=> Isocitrate. Isocitrate + NADP+ <=> 2-Oxoglutarate + CO2 + NADPH + H+ (R00267, EC 1.1.1.42). Catalysed by isocitrate dehydrogenase: A9P82_06280.
Isocitrate <=> cis-Aconitate. Isocitrate <=> cis-Aconitate + H2O (R01900, EC 4.2.1.3). Catalysed by aconitate hydratase A / 2-methylisocitrate dehydratase: A9P82_00505.
cis-Aconitate <=> Citrate. Citrate <=> cis-Aconitate + H2O (R01325, EC 4.2.1.3). Catalysed by aconitate hydratase A / 2-methylisocitrate dehydratase: A9P82_00505.
Oxaloacetate + Acetyl-CoA <=> Citrate. Citrate + CoA <=> Acetyl-CoA + H2O + Oxaloacetate (R00351, EC 2.3.3.1). Catalysed by citrate synthase: A9P82_09155.
Isocitrate <=> Oxalosuccinate. Isocitrate + NADP+ <=> Oxalosuccinate + NADPH + H+ (R01899, EC 1.1.1.42). Catalysed by isocitrate dehydrogenase: A9P82_06280.
Oxalosuccinate <=> 2-Oxoglutarate. Oxalosuccinate <=> 2-Oxoglutarate + CO2 (R00268, EC 1.1.1.42). Catalysed by isocitrate dehydrogenase: A9P82_06280.
2-Oxoglutarate <=> L-Glutamate. L-Glutamate + NADP+ + H2O <=> 2-Oxoglutarate + Ammonia + NADPH + H+ (R00248, EC 1.4.1.13, 1.4.1.3). Catalysed by glutamate dehydrogenase (NAD(P)+): A9P82_00460; glutamate synthase (NADPH) large chain: A9P82_03905; glutamate synthase (NADPH) small chain: gltD (A9P82_03895).
Glycine <=> L-Serine. 5,10-Methylenetetrahydrofolate + Glycine + H2O <=> Tetrahydrofolate + L-Serine (R00945, EC 2.1.2.1). Catalysed by glycine hydroxymethyltransferase: glyA (A9P82_07285).
Hydroxypyruvate <=> D-Glycerate. D-Glycerate + NAD+ <=> Hydroxypyruvate + NADH + H+ (R01388, EC 1.1.1.26). Catalysed by glyoxylate reductase: A9P82_12845.
2-Phospho-D-glycerate <=> Phosphoenolpyruvate. 2-Phospho-D-glycerate <=> Phosphoenolpyruvate + H2O (R00658, EC 4.2.1.11). Catalysed by enolase 1/2/3: A9P82_05025, A9P82_06400.
3-Oxoadipyl-CoA <=> Succinyl-CoA. Succinyl-CoA + Acetyl-CoA <=> CoA + 3-Oxoadipyl-CoA (R00829, EC 2.3.1.16). Catalysed by acetyl-CoA acyltransferase: A9P82_08200.
Acetate <=> Acetyl phosphate. ATP + Acetate <=> ADP + Acetyl phosphate (R00315, EC 2.7.2.1). Catalysed by acetate kinase: A9P82_11380.
Acetate <=> Acetyl-CoA. ATP + Acetate + CoA <=> AMP + Diphosphate + Acetyl-CoA (R00235, EC 6.2.1.1). Catalysed by acetyl-CoA synthetase: A9P82_11700.
10-Formyltetrahydrofolate <=> 5,10-Methenyltetrahydrofolate. 5,10-Methenyltetrahydrofolate + H2O <=> 10-Formyltetrahydrofolate + H+ (R01655, EC 3.5.4.9). Catalysed by methylenetetrahydrofolate dehydrogenase (NADP+) / methenyltetrahydrofolate cyclohydrolase: A9P82_13890.
5,10-Methenyltetrahydrofolate <=> 5,10-Methylenetetrahydrofolate. 5,10-Methylenetetrahydrofolate + NADP+ <=> 5,10-Methenyltetrahydrofolate + NADPH (R01220, EC 1.5.1.5). Catalysed by methylenetetrahydrofolate dehydrogenase (NADP+) / methenyltetrahydrofolate cyclohydrolase: A9P82_13890.
5,10-Methylenetetrahydrofolate <=> 5-Methyltetrahydrofolate. 5-Methyltetrahydrofolate + NAD+ <=> 5,10-Methylenetetrahydrofolate + NADH + H+ (R07168, EC 1.5.1.54). Catalysed by methylenetetrahydrofolate reductase (NADH): A9P82_11980.
Phosphoenolpyruvate <=> (2R)-O-Phospho-3-sulfolactate. (2R)-O-Phospho-3-sulfolactate <=> Sulfite + Phosphoenolpyruvate (R07476, EC 4.4.1.19). Catalysed by phosphosulfolactate synthase: A9P82_00090.
(2R)-O-Phospho-3-sulfolactate <=> (2R)-3-Sulfolactate. (2R)-O-Phospho-3-sulfolactate + H2O <=> (2R)-3-Sulfolactate + Orthophosphate (R05789, EC 3.1.3.71). Catalysed by 2-phosphosulfolactate phosphatase: A9P82_02205.
L-Aspartate <=> 4-Phospho-L-aspartate. ATP + L-Aspartate <=> ADP + 4-Phospho-L-aspartate (R00480, EC 2.7.2.4). Catalysed by aspartate kinase: A9P82_00315, A9P82_08140; bifunctional aspartokinase / homoserine dehydrogenase 1: A9P82_05225.
4-Phospho-L-aspartate <=> L-Aspartate 4-semialdehyde. L-Aspartate 4-semialdehyde + Orthophosphate + NADP+ <=> 4-Phospho-L-aspartate + NADPH + H+ (R02291, EC 1.2.1.11). Catalysed by aspartate-semialdehyde dehydrogenase: A9P82_03945.
D-Fructose 6-phosphate <=> D-Fructose 1,6-bisphosphate. ATP + D-Fructose 6-phosphate <=> ADP + D-Fructose 1,6-bisphosphate (R00756, EC 2.7.1.11). Catalysed by 6-phosphofructokinase 1: A9P82_07515.
(S)-Malate <=> Pyruvate + CO2. (S)-Malate + NADP+ <=> Pyruvate + CO2 + NADPH + H+ (R00216, EC 1.1.1.40). Catalysed by malate dehydrogenase (oxaloacetate-decarboxylating)(NADP+): A9P82_01420.
Thiosulfate <=> Tetrathionate. 2 Thiosulfate + 2 Ferricytochrome c <=> Tetrathionate + 2 Ferrocytochrome c (R00029, EC 1.8.2.2). Catalysed by thiosulfate dehydrogenase: A9P82_08250.
(Z)-But-2-ene-1,2,3-tricarboxylate <=> (2S,3R)-3-Hydroxybutane-1,2,3-tricarboxylate. (2S,3R)-3-Hydroxybutane-1,2,3-tricarboxylate <=> (Z)-But-2-ene-1,2,3-tricarboxylate + H2O (R04425, EC 4.2.1.99). Catalysed by aconitate hydratase A / 2-methylisocitrate dehydratase: A9P82_00505.
(S)-Malate <=> Oxaloacetate. (S)-Malate + Quinone <=> Oxaloacetate + Hydroquinone (R00361, EC 1.1.5.4). Catalysed by malate dehydrogenase (quinone): A9P82_12890.
Acetaldehyde <=> Acetate. Acetaldehyde + NAD+ + H2O <=> Acetate + NADH + H+ (R00710, EC 1.2.1.3). Catalysed by aldehyde dehydrogenase (NAD+): A9P82_04085.
Glycolate <=> Glyoxylate. Glycolate + NAD+ <=> Glyoxylate + NADH + H+ (R00717, EC 1.1.1.26). Catalysed by glyoxylate reductase: A9P82_12845.
Pyruvate <=> Phosphoenolpyruvate. ATP + Pyruvate <=> ADP + Phosphoenolpyruvate (R00200, EC 2.7.1.40). Catalysed by pyruvate kinase: A9P82_07510.
Pyruvate <=> Acetyl-CoA. Pyruvate + CoA + NAD+ <=> Acetyl-CoA + CO2 + NADH + H+ (R00209, EC 1.2.1.104). Catalysed by pyruvate dehydrogenase E1 component subunit alpha: A9P82_03620; pyruvate dehydrogenase E1 component subunit beta: A9P82_07330; dihydrolipoyl dehydrogenase: A9P82_03070; pyruvate dehydrogenase E2 component (dihydrolipoyllysine-residue acetyltransferase): A9P82_06900.
L-Glutamate <=> L-Glutamine. 2 L-Glutamate + NADP+ <=> L-Glutamine + 2-Oxoglutarate + NADPH + H+ (R00114, EC 1.4.1.13). Catalysed by glutamate synthase (NADPH) large chain: A9P82_03905; glutamate synthase (NADPH) small chain: gltD.
L-Glutamate <=> 2-Oxoglutarate. L-Glutamate + NAD+ + H2O <=> 2-Oxoglutarate + Ammonia + NADH + H+ (R00243, EC 1.4.1.3). Catalysed by glutamate dehydrogenase (NAD(P)+): A9P82_00460.
2-Oxoglutarate <=> Succinyl-CoA. 2-Oxoglutarate + CoA + NAD+ <=> Succinyl-CoA + CO2 + NADH + H+ (R08549, EC 1.2.1.105). Catalysed by dihydrolipoyl dehydrogenase: A9P82_03070; 2-oxoglutarate dehydrogenase E2 component (dihydrolipoamide succinyltransferase): A9P82_05655.
L-Glutamyl-tRNA(Glu) <=> (S)-4-Amino-5-oxopentanoate. L-Glutamyl-tRNA(Glu) + NADPH + H+ <=> (S)-4-Amino-5-oxopentanoate + tRNA(Glu) + NADP+ (R04109, EC 1.2.1.70). Catalysed by glutamyl-tRNA reductase: A9P82_09005.
(S)-4-Amino-5-oxopentanoate <=> 5-Aminolevulinate. 5-Aminolevulinate <=> (S)-4-Amino-5-oxopentanoate (R02272, EC 5.4.3.8). Catalysed by glutamate-1-semialdehyde 2,1-aminomutase: A9P82_11490.
5-Aminolevulinate <=> Porphobilinogen. 2 5-Aminolevulinate <=> Porphobilinogen + 2 H2O (R00036, EC 4.2.1.24). Catalysed by porphobilinogen synthase: A9P82_13445.
Porphobilinogen <=> Hydroxymethylbilane. 4 Porphobilinogen + H2O <=> Hydroxymethylbilane + 4 Ammonia (R00084, EC 2.5.1.61). Catalysed by hydroxymethylbilane synthase: A9P82_09000.
Hydroxymethylbilane <=> Uroporphyrinogen III. Hydroxymethylbilane <=> Uroporphyrinogen III + H2O (R03165, EC 4.2.1.75). Catalysed by uroporphyrinogen-III synthase: A9P82_07780, A9P82_08995.
3-Phospho-D-glycerate <=> 3-Phosphonooxypyruvate. 3-Phospho-D-glycerate + NAD+ <=> 3-Phosphonooxypyruvate + NADH + H+ (R01513, EC 1.1.1.95). Catalysed by D-3-phosphoglycerate dehydrogenase / 2-oxoglutarate reductase: A9P82_02095, A9P82_12245.
Glycerone phosphate <=> Methylglyoxal. Glycerone phosphate <=> Methylglyoxal + Orthophosphate (R01016, EC 4.2.3.3). Catalysed by methylglyoxal synthase: A9P82_07410.
D-Fructose 6-phosphate <=> D-Erythrose 4-phosphate. D-Fructose 6-phosphate + Orthophosphate <=> Acetyl phosphate + D-Erythrose 4-phosphate + H2O (R00761, EC 4.1.2.22). Catalysed by xylulose-5-phosphate/fructose-6-phosphate phosphoketolase: A9P82_11390.
D-Ribose 5-phosphate <=> 5-Phospho-alpha-D-ribose 1-diphosphate. ATP + D-Ribose 5-phosphate <=> AMP + 5-Phospho-alpha-D-ribose 1-diphosphate (R01049, EC 2.7.6.1). Catalysed by ribose-phosphate pyrophosphokinase: A9P82_00525.
L-Serine <=> O-Acetyl-L-serine. L-Serine + Acetyl-CoA <=> O-Acetyl-L-serine + CoA (R00586, EC 2.3.1.30). Catalysed by serine O-acetyltransferase: A9P82_07295.
L-Serine <=> 5,10-Methylenetetrahydromethanopterin. L-Serine + 5,6,7,8-Tetrahydromethanopterin <=> 5,10-Methylenetetrahydromethanopterin + Glycine + H2O (R09099, EC 2.1.2.1). Catalysed by glycine hydroxymethyltransferase: glyA.
2-Phospho-D-glycerate <=> 3-Phospho-D-glycerate (R01518, EC 5.4.2.12). Catalysed by 2,3-bisphosphoglycerate-independent phosphoglycerate mutase: A9P82_03730.
alpha-D-Glucose 6-phosphate <=> beta-D-Fructose 6-phosphate (R02740, EC 5.3.1.9). Catalysed by glucose-6-phosphate isomerase: A9P82_02675.
4-Hydroxybenzoate <=> Phenol. 4-Hydroxybenzoate <=> Phenol + CO2 (R01238, EC 4.1.1.61). Catalysed by flavin prenyltransferase: A9P82_04510.
D-Gluconic acid <=> 6-Phospho-D-gluconate. ATP + D-Gluconic acid <=> ADP + 6-Phospho-D-gluconate (R01737, EC 2.7.1.12). Catalysed by gluconokinase: A9P82_04810.
2-Dehydro-3-deoxy-D-gluconate <=> (4S)-4,6-Dihydroxy-2,5-dioxohexanoate. 2-Dehydro-3-deoxy-D-gluconate + NAD+ <=> (4S)-4,6-Dihydroxy-2,5-dioxohexanoate + NADH + H+ (R01542, EC 1.1.1.127). Catalysed by 2-dehydro-3-deoxy-D-gluconate 5-dehydrogenase: A9P82_06680.
L-Aspartate 4-semialdehyde <=> (2S,4S)-4-Hydroxy-2,3,4,5-tetrahydrodipicolinate. L-Aspartate 4-semialdehyde + Pyruvate <=> (2S,4S)-4-Hydroxy-2,3,4,5-tetrahydrodipicolinate + H2O (R10147, EC 4.3.3.7). Catalysed by 4-hydroxy-tetrahydrodipicolinate synthase: A9P82_07350.
3-Oxopimeloyl-CoA <=> Glutaryl-CoA. 3-Oxopimeloyl-CoA + CoA <=> Glutaryl-CoA + Acetyl-CoA (R05586, EC 2.3.1.16). Catalysed by acetyl-CoA acyltransferase: A9P82_08200.
Ammonia <=> L-Glutamine. ATP + L-Glutamate + Ammonia <=> ADP + Orthophosphate + L-Glutamine (R00253, EC 6.3.1.2). Catalysed by glutamine synthetase: A9P82_12235.
3'-Phosphoadenylyl sulfate <=> Adenylyl sulfate. 3'-Phosphoadenylyl sulfate + H2O <=> Adenylyl sulfate + Orthophosphate (R00508, EC 3.1.3.7). Catalysed by bifunctional oligoribonuclease and PAP phosphatase NrnA: A9P82_06085.
UDP-glucose <=> UDP-glucuronate. UDP-glucose + H2O + 2 NAD+ <=> UDP-glucuronate + 2 NADH + 2 H+ (R00286, EC 1.1.1.22). Catalysed by UDPglucose 6-dehydrogenase: A9P82_05980.
Ethanol <=> Acetaldehyde. Ethanol + NADP+ <=> Acetaldehyde + NADPH + H+ (R00746, EC 1.1.1.2). Catalysed by alcohol dehydrogenase (NADP+): A9P82_04935.
D-Fructose 1-phosphate <=> Glycerone phosphate. D-Fructose 1-phosphate <=> Glycerone phosphate + D-Glyceraldehyde (R02568, EC 4.1.2.13). Catalysed by fructose-bisphosphate aldolase, class II: A9P82_01565; fructose-bisphosphate aldolase, class I: A9P82_00615.
D-Glucose 1-phosphate <=> alpha-D-Glucose. D-Glucose 1-phosphate + H2O <=> alpha-D-Glucose + Orthophosphate (R00947, EC 3.1.3.10). Catalysed by glucose-1-phosphatase: A9P82_11290.
alpha-D-Glucose <=> beta-D-Glucose (R01602, EC 5.1.3.3). Catalysed by aldose 1-epimerase: A9P82_05625, A9P82_07845, A9P82_12625.
beta-D-Glucose <=> D-Glucono-1,5-lactone. beta-D-Glucose + NAD+ <=> D-Glucono-1,5-lactone + NADH + H+ (R01520, EC 1.1.1.47). Catalysed by glucose 1-dehydrogenase: A9P82_14085.
D-Glucono-1,5-lactone <=> D-Gluconic acid. D-Glucono-1,5-lactone + H2O <=> D-Gluconic acid (R01519, EC 3.1.1.17). Catalysed by gluconolactonase: A9P82_12860.
beta-D-Glucose <=> D-Glucono-1,5-lactone. beta-D-Glucose + NADP+ <=> D-Glucono-1,5-lactone + NADPH + H+ (R01521, EC 1.1.1.47). Catalysed by glucose 1-dehydrogenase: A9P82_14085.
beta-D-Glucose <=> beta-D-Glucose 6-phosphate. ATP + beta-D-Glucose <=> ADP + beta-D-Glucose 6-phosphate (R01600, EC 2.7.1.2). Catalysed by glucokinase: A9P82_04570.
beta-D-Glucose <=> beta-D-Glucose 6-phosphate. Polyphosphate + beta-D-Glucose <=> Polyphosphate + beta-D-Glucose 6-phosphate (R02187, EC 2.7.1.63). Catalysed by polyphosphate glucokinase: A9P82_09330.
alpha-D-Glucose <=> alpha-D-Glucose 6-phosphate. ATP + alpha-D-Glucose <=> ADP + alpha-D-Glucose 6-phosphate (R01786, EC 2.7.1.2). Catalysed by glucokinase: A9P82_04570.
alpha-D-Glucose <=> alpha-D-Glucose 6-phosphate. Polyphosphate + alpha-D-Glucose <=> Polyphosphate + alpha-D-Glucose 6-phosphate (R02189, EC 2.7.1.63). Catalysed by polyphosphate glucokinase: A9P82_09330.
D-Glucose 1-phosphate <=> alpha-D-Glucose 6-phosphate (R00959, EC 5.4.2.2). Catalysed by phosphoglucomutase: A9P82_15125.
D-Glucuronate <=> D-Fructuronate (R01482, EC 5.3.1.12). Catalysed by glucuronate isomerase: A9P82_03200.
Pyridoxine <=> Pyridoxal. Pyridoxine + NADP+ <=> Pyridoxal + NADPH + H+ (R01708, EC 1.1.1.65). Catalysed by pyridoxine 4-dehydrogenase: A9P82_03780.
Pyridoxamine <=> Pyridoxal. Pyridoxamine + H2O + Oxygen <=> Pyridoxal + Ammonia + Hydrogen peroxide (R01710, EC 1.4.3.5). Catalysed by pyridoxamine 5'-phosphate oxidase: A9P82_04600.
Pyridoxine <=> Pyridoxal. Pyridoxine + Oxygen <=> Pyridoxal + Hydrogen peroxide (R01711, EC 1.4.3.5). Catalysed by pyridoxamine 5'-phosphate oxidase: A9P82_04600.
L-Homoserine <=> O-Phospho-L-homoserine. ATP + L-Homoserine <=> ADP + O-Phospho-L-homoserine (R01771, EC 2.7.1.39). Catalysed by homoserine kinase: A9P82_05215.
O-Phospho-L-homoserine <=> L-Threonine. O-Phospho-L-homoserine + H2O <=> L-Threonine + Orthophosphate (R01466, EC 4.2.3.1). Catalysed by threonine synthase: A9P82_05210.
L-Threonine <=> Glycine. L-Threonine <=> Glycine + Acetaldehyde (R00751, EC 4.1.2.48). Catalysed by threonine aldolase: A9P82_14800.
L-Homoserine <=> L-Aspartate 4-semialdehyde. L-Homoserine + NAD+ <=> L-Aspartate 4-semialdehyde + NADH + H+ (R01773, EC 1.1.1.3). Catalysed by homoserine dehydrogenase: A9P82_14270; bifunctional aspartokinase / homoserine dehydrogenase 1: A9P82_05225.
L-Homoserine <=> L-Aspartate 4-semialdehyde. L-Homoserine + NADP+ <=> L-Aspartate 4-semialdehyde + NADPH + H+ (R01775, EC 1.1.1.3). Catalysed by homoserine dehydrogenase: A9P82_14270; bifunctional aspartokinase / homoserine dehydrogenase 1: A9P82_05225.
L-Homoserine <=> O-Succinyl-L-homoserine. Succinyl-CoA + L-Homoserine <=> CoA + O-Succinyl-L-homoserine (R01777, EC 2.3.1.46). Catalysed by homoserine O-acetyltransferase/O-succinyltransferase: A9P82_14280.
L-Rhamnose <=> L-Rhamnulose (R02437, EC 5.3.1.14). Catalysed by L-rhamnose isomerase / sugar isomerase: A9P82_10365.
epsilon-Caprolactone <=> 6-Hydroxyhexanoic acid. epsilon-Caprolactone + H2O <=> 6-Hydroxyhexanoic acid (R03751, EC 3.1.1.17). Catalysed by gluconolactonase: A9P82_12860.
LL-2,6-Diaminoheptanedioate <=> meso-2,6-Diaminoheptanedioate (R02735, EC 5.1.1.7). Catalysed by diaminopimelate epimerase: A9P82_03310.
meso-2,6-Diaminoheptanedioate <=> L-Lysine. meso-2,6-Diaminoheptanedioate <=> L-Lysine + CO2 (R00451, EC 4.1.1.20). Catalysed by diaminopimelate decarboxylase: A9P82_00775.
7-Methyl-3-oxo-6-octenoyl-CoA <=> 5-Methylhex-4-enoyl-CoA + Acetyl-CoA. 7-Methyl-3-oxo-6-octenoyl-CoA + CoA <=> 5-Methylhex-4-enoyl-CoA + Acetyl-CoA (R08091, EC 2.3.1.16). Catalysed by acetyl-CoA acyltransferase: A9P82_08200.
5-Methyl-3-oxo-4-hexenoyl-CoA <=> 3-Methylcrotonyl-CoA. 5-Methyl-3-oxo-4-hexenoyl-CoA + CoA <=> 3-Methylcrotonyl-CoA + Acetyl-CoA (R08095, EC 2.3.1.16). Catalysed by acetyl-CoA acyltransferase: A9P82_08200.
O-Phospho-L-serine <=> 3-Phosphonooxypyruvate. O-Phospho-L-serine + 2-Oxoglutarate <=> 3-Phosphonooxypyruvate + L-Glutamate (R04173, EC 2.6.1.52). Catalysed by phosphoserine aminotransferase: A9P82_08690.
2,3,4,5-Tetrahydrodipicolinate <=> (2S,4S)-4-Hydroxy-2,3,4,5-tetrahydrodipicolinate. 2,3,4,5-Tetrahydrodipicolinate + NAD+ + H2O <=> (2S,4S)-4-Hydroxy-2,3,4,5-tetrahydrodipicolinate + NADH + H+ (R04198, EC 1.17.1.8). Catalysed by 4-hydroxy-tetrahydrodipicolinate reductase: A9P82_09250.
2,3,4,5-Tetrahydrodipicolinate <=> (2S,4S)-4-Hydroxy-2,3,4,5-tetrahydrodipicolinate. 2,3,4,5-Tetrahydrodipicolinate + NADP+ + H2O <=> (2S,4S)-4-Hydroxy-2,3,4,5-tetrahydrodipicolinate + NADPH + H+ (R04199, EC 1.17.1.8). Catalysed by 4-hydroxy-tetrahydrodipicolinate reductase: A9P82_09250.
2,3,4,5-Tetrahydrodipicolinate <=> N-Succinyl-2-L-amino-6-oxoheptanedioate. Succinyl-CoA + 2,3,4,5-Tetrahydrodipicolinate + H2O <=> CoA + N-Succinyl-2-L-amino-6-oxoheptanedioate (R04365, EC 2.3.1.117). Catalysed by 2,3,4,5-tetrahydropyridine-2,6-dicarboxylate N-succinyltransferase: A9P82_02935.
N-Succinyl-LL-2,6-diaminoheptanedioate <=> N-Succinyl-2-L-amino-6-oxoheptanedioate. N-Succinyl-LL-2,6-diaminoheptanedioate + 2-Oxoglutarate <=> N-Succinyl-2-L-amino-6-oxoheptanedioate + L-Glutamate (R04475, EC 2.6.1.17). Catalysed by acetylornithine/N-succinyldiaminopimelate aminotransferase: A9P82_07460.
Chloroacetaldehyde <=> Chloroacetic acid. Chloroacetaldehyde + NAD+ + H2O <=> Chloroacetic acid + NADH + H+ (R05286, EC 1.2.1.3). Catalysed by aldehyde dehydrogenase (NAD+): A9P82_04085.
trans-3-Chloroallyl aldehyde <=> trans-3-Chloroacrylic acid. trans-3-Chloroallyl aldehyde + H2O <=> trans-3-Chloroacrylic acid + 2 H+ (R05237, EC 1.2.1.3). Catalysed by aldehyde dehydrogenase (NAD+): A9P82_04085.
cis-3-Chloroallyl aldehyde <=> cis-3-Chloroacrylic acid. cis-3-Chloroallyl aldehyde + H2O <=> cis-3-Chloroacrylic acid + 2 H+ (R05238, EC 1.2.1.3). Catalysed by aldehyde dehydrogenase (NAD+): A9P82_04085.
Benzoylacetyl-CoA <=> Benzoyl-CoA. Benzoylacetyl-CoA + CoA <=> Benzoyl-CoA + Acetyl-CoA (R05506, EC 2.3.1.16). Catalysed by acetyl-CoA acyltransferase: A9P82_08200.
D-Mannonate <=> 2-Dehydro-3-deoxy-D-gluconate. D-Mannonate <=> 2-Dehydro-3-deoxy-D-gluconate + H2O (R05606, EC 4.2.1.8). Catalysed by mannonate dehydratase: A9P82_03170.
2,4-Diamino-6-nitrotoluene <=> 2,4-Diamino-6-hydroxylaminotoluene (R08034, EC 1.12.99.6). Catalysed by uptake hydrogenase small subunit: A9P82_00270; uptake hydrogenase large subunit: A9P82_00265.
L-Fucono-1,5-lactone <=> L-Fuconate. L-Fucono-1,5-lactone + H2O <=> L-Fuconate (R10689, EC 3.1.1.120). Catalysed by L-fucono-1,5-lactonase: A9P82_02000.
L-Fuconate <=> 2-Dehydro-3-deoxy-L-fuconate. L-Fuconate <=> 2-Dehydro-3-deoxy-L-fuconate + H2O (R03688, EC 4.2.1.68). Catalysed by L-fuconate dehydratase: A9P82_02820.
beta-L-Fucopyranose <=> L-Fucono-1,5-lactone. beta-L-Fucopyranose + NADP+ <=> L-Fucono-1,5-lactone + NADPH + H+ (R13105, EC 1.1.1.435). Catalysed by L-fucose dehydrogenase: A9P82_02005.
3,24-Dioxocholest-4-en-26-oyl-CoA <=> 3-Oxochol-4-en-24-oyl-CoA. 3,24-Dioxocholest-4-en-26-oyl-CoA + CoA <=> 3-Oxochol-4-en-24-oyl-CoA + Propanoyl-CoA (R13467, EC 2.3.1.16). Catalysed by acetyl-CoA acyltransferase: A9P82_08200.
3,22-Dioxochol-4-en-24-oyl-CoA <=> 3-Oxopregnene-20-carboxyl-CoA. 3,22-Dioxochol-4-en-24-oyl-CoA + CoA <=> 3-Oxopregnene-20-carboxyl-CoA + Acetyl-CoA (R13471, EC 2.3.1.16). Catalysed by acetyl-CoA acyltransferase: A9P82_08200.
3-[(3aS,4S,5R,7aS)-5-Hydroxy-7a-methyl-1-oxooctahydro-1H-inden-4-yl]-3-oxopropanoyl-CoA <=> (3aS,4S,5R,7aS)-5-Hydroxy-7a-methyl-1-oxooctahydro-1H-indene-4-carboxyl-CoA + Acetyl-CoA. 3-[(3aS,4S,5R,7aS)-5-Hydroxy-7a-methyl-1-oxooctahydro-1H-inden-4-yl]-3-oxopropanoyl-CoA + CoA <=> (3aS,4S,5R,7aS)-5-Hydroxy-7a-methyl-1-oxooctahydro-1H-indene-4-carboxyl-CoA + Acetyl-CoA (R13479, EC 2.3.1.16). Catalysed by acetyl-CoA acyltransferase: A9P82_08200.
9-Carboxy-6-methyl-3,7-dioxononanoyl-CoA <=> 7-Carboxy-4-methyl-5-oxoheptanoyl-CoA. 9-Carboxy-6-methyl-3,7-dioxononanoyl-CoA + CoA <=> 7-Carboxy-4-methyl-5-oxoheptanoyl-CoA + Acetyl-CoA (R13483, EC 2.3.1.16). Catalysed by acetyl-CoA acyltransferase: A9P82_08200.

[Other genes on the map]
A9P82_06675: 5-dehydro-4-deoxy-D-glucuronate isomerase [K01815; EC 5.3.1.17]
A9P82_01975: L-fucose mutarotase [K29028; EC 5.1.3.29]

[Modules complete in this genome]
Pentose phosphate pathway, non-oxidative phase, fructose-6P => ribose-5P (M00007)

[Related pathways]
Glycolysis / Gluconeogenesis; Citrate cycle (TCA cycle); Pentose phosphate pathway; Fructose and mannose metabolism; Ascorbate and aldarate metabolism; Purine metabolism; Glycine, serine and threonine metabolism; Lysine biosynthesis; Lysine degradation; Tyrosine metabolism; Phenylalanine metabolism; Benzoate degradation; Inositol phosphate metabolism; Pyruvate metabolism; Chloroalkane and chloroalkene degradation; Glyoxylate and dicarboxylate metabolism; Methane metabolism; Carbon fixation by Calvin cycle; Other carbon fixation pathways; Vitamin B6 metabolism; Nicotinate and nicotinamide metabolism; Pinene, camphor and geraniol degradation; Nitrogen metabolism; Sulfur metabolism
